One subsystem of KBase model GCF_000817955.1, a genome-scale metabolic model of Geobacter pickeringii: 4 reactions and 5 genes.
The model file names no subsystems; reactions are grouped by the subsystem or pathway that their identifiers have in BiGG, VMH, KEGG or MetaCyc, so a group may be only a fragment of its pathway.

reaction | equation | compartment | EC | gene rule | PMID
(2S,3R)-3-hydroxybutane-1,2,3-tricarboxylate pyruvate-lyase (succinate-forming) | Methylisocitrate ⇌ Pyruvate + Succinate | cytosol | 4.1.3.30 | GPICK_RS04610 | -
glycerone-phosphate phosphate-lyase (methylglyoxal-forming) | Glycerone-phosphate → Phosphate + 2-Oxopropanal | cytosol | 4.2.3.3 | GPICK_RS06825 | -
propanoyl-CoA:phosphate propanoyltransferase | Phosphate + Propionyl-CoA ⇌ CoA + Propionyl phosphate | cytosol | 2.3.1.-, 2.3.1.222, 2.3.1.8 | GPICK_RS04505 | -
ATP:propanoate phosphotransferase | ATP + Propionate ⇌ ADP + Propionyl phosphate | cytosol | 2.7.2.1, 2.7.2.15 | GPICK_RS04500 and GPICK_RS00460 | -

Genes: GPICK_RS04610, GPICK_RS06825, GPICK_RS04505, GPICK_RS04500, GPICK_RS00460

Subsystem: Propanoate metabolism